AGORA2 Escherichia coli P0305260 3: Glyoxylate and dicarboxylate metabolism
Organism: Escherichia coli P0305260 3
17 reactions and 25 genes.

1. Formate Dehydrogenase, EC 1.2.1.2
   Formate + NAD+ → CO2 + NADH  (cytosol)
   Genes: ECP03052603_RS08075 or (ECP03052603_RS08065 or ECP03052603_RS08060) or ECP03052603_RS08070 or ECP03052603_RS08270 or ECP03052603_RS21085 or ECP03052603_RS21075 or ECP03052603_RS21080 or ECP03052603_RS21095

2. Glycolaldehyde dehydrogenase, EC 1.2.1.21
   glycolaldehyde + H2O + NAD+ ⇌ glycolate + 2 H+ + NADH  (cytosol)
   Genes: ECP03052603_RS07765

3. Glycolate oxidase, EC 1.1.3.15
   glycolate + O2 → glyoxylate + Hydrogen peroxide  (cytosol)
   Genes: unknown gene and ECP03052603_RS16255

4. glyoxalate carboligase, EC 4.1.1.47
   2 glyoxylate + H+ → 2-Hydroxy-3-oxopropanoate + CO2  (cytosol)
   Genes: ECP03052603_RS02965

5. hydroxypyruvate isomerase, EC 5.3.1.22
   3-hydroxypyruvate ⇌ 2-Hydroxy-3-oxopropanoate  (cytosol)
   Genes: ECP03052603_RS14995 or ECP03052603_RS02970

6. tartronate semialdehyde reductase irreversible
   2-Hydroxy-3-oxopropanoate + H+ + NADH → D-glycerate + NAD+  (cytosol)
   Genes: ECP03052603_RS17025 or ECP03052603_RS02975

7. tartronate semialdehyde reductase, NADP, EC 1.1.1.60
   2-Hydroxy-3-oxopropanoate + H+ + NADPH ⇌ D-glycerate + NADP+  (cytosol)
   Genes: ECP03052603_RS02975 or ECP03052603_RS17025

8. Glyoxylate synthase, reversible, EC 2.3.3.9
   CoA + H+ + L-malate ⇌ Acetyl-CoA + glyoxylate + H2O  (cytosol)
   Genes: 1116192.3.3191_45.peg or 1116192.3.4274_44.peg

9. Glycolate oxidase, EC 1.1.3.15
   glycolate + Ubiquinone-8 → glyoxylate + Ubiquinol-8  (cytosol)
   Genes: ECP03052603_RS16250 and ECP03052603_RS16255 and ECP03052603_RS16245

10. Glycolate oxidase, EC 1.1.3.15
   glycolate + Menaquinone 8 → glyoxylate + Menaquinol 8  (cytosol)
   Genes: ECP03052603_RS16245 and ECP03052603_RS16255 and ECP03052603_RS16250

11. Glycolate oxidase, EC 1.1.3.15
   2-Demethylmenaquinone 8 + glycolate → 2-Demethylmenaquinol 8 + glyoxylate  (cytosol)
   Genes: ECP03052603_RS16250 and ECP03052603_RS16255 and ECP03052603_RS16245

12. lacaldehyde reductase (S-propane-1,2-diol forming), EC 1.1.1.77
   H+ + (S)-lactaldehyde + NADH ⇌ (S)-propane-1,2-diol + NAD+  (cytosol)
   Genes: ECP03052603_RS15295

13. Phosphoglycolate Phosphatase, EC 3.1.3.18
   2-phosphonatoglycolate(3-) + H2O → glycolate + phosphate  (cytosol)
   Genes: ECP03052603_RS18340

14. (R,R)-tartrate carboxy-lyase (D-glycerate-forming), irreversible
   H+ + L-tartrate → CO2 + D-glycerate  (cytosol)
   Genes: ECP03052603_RS09870 and ECP03052603_RS09870

15. L(+)-tartrate dehydratase, EC 4.2.1.32
   L-tartrate → H2O + Oxaloacetate  (cytosol)
   Genes: ECP03052603_RS16725 or ECP03052603_RS16720

16. tartrate dehydrogenase, EC 1.1.1.93
   NAD+ + L-tartrate ⇌ H+ + NADH + Oxaloglycolate  (cytosol)
   Genes: ECP03052603_RS09870 and ECP03052603_RS09870

17. meso-Tartaric acid:NAD+ oxidoreductase, EC 1.1.1.93
   NAD+ + meso-Tartrate ⇌ H+ + NADH + Oxaloglycolate  (cytosol)
   Genes: ECP03052603_RS09870 and ECP03052603_RS09870

Genes: ECP03052603_RS08075, ECP03052603_RS08065, ECP03052603_RS08060, ECP03052603_RS08070, ECP03052603_RS08270, ECP03052603_RS21085, ECP03052603_RS21075, ECP03052603_RS21080, ECP03052603_RS21095, ECP03052603_RS07765, ECP03052603_RS02965, 1116192.3.3191_45.peg, 1116192.3.4274_44.peg, ECP03052603_RS16255, ECP03052603_RS16250, ECP03052603_RS16245, ECP03052603_RS14995, ECP03052603_RS02970, ECP03052603_RS15295, ECP03052603_RS18340, ECP03052603_RS09870, ECP03052603_RS16725, ECP03052603_RS16720, ECP03052603_RS17025, ECP03052603_RS02975